Mtu_iNJ661 (opencobra/cobratoolbox): Nucleotide Sugar Metabolism
Organism: Mycobacterium tuberculosis H37Rv
37 reactions and 15 genes.

1. adentylate kinase GTP, EC 2.7.4.10, 2.7.4.4
   AMP + GTP <-> ADP + GDP  (cytosol)
   Genes: adk [Rv0733]

2. adentylate kinase ITP
   AMP + ITP <-> ADP + IDP  (cytosol)
   Genes: adk [Rv0733]

3. phosphoribosylaminoimidazole carboxylase, EC 6.3.4.18
   5 amino 1 5 phospho D ribosyl imidazole + ATP + Bicarbonate -> 5 phosphoribosyl 5 carboxyaminoimidazole + ADP + H + Phosphate  (cytosol)

4. phosphoribosylaminoimidazole carboxylase mutase rxn, EC 5.4.99.18
   5 amino 1 5 phospho D ribosyl imidazole 4 carboxylate <-> 5 phosphoribosyl 5 carboxyaminoimidazole  (cytosol)

5. cytidine kinase GTP, EC 2.7.1.213, 2.7.1.48
   Cytidine + GTP -> CMP + GDP + H  (cytosol)

6. glucose 1 phosphate thymidylyltransferase, EC 2.7.7.24
   dTTP + D Glucose 1 phosphate + H -> dTDPglucose + Diphosphate  (cytosol)
   Genes: rmlA [Rv0334]

7. dTDPglucose 4 6 dehydratase, EC 4.2.1.46
   dTDPglucose -> dTDP 4 dehydro 6 deoxy D glucose + H2O  (cytosol)
   Genes: Rv3784 or rmlB [Rv3464] or Rv3468c

8. dTDP 4 dehydrorhamnose 3 5 epimerase, EC 5.1.3.13
   dTDP 4 dehydro 6 deoxy D glucose -> dTDP 4 dehydro 6 deoxy L mannose  (cytosol)
   Genes: rmlC [Rv3465]

9. dTDP 4 dehydrorhamnose reductase, EC 1.1.1.133
   dTDP 4 dehydro 6 deoxy L mannose + H + Nicotinamide adenine dinucleotide phosphate reduced -> dTDP L rhamnose + NADP+  (cytosol)
   Genes: rmlD [Rv3266c]

10. galactose 1 phosphate uridylyltransferase, EC 2.7.7.10, 2.7.7.64
   alpha D Galactose 1 phosphate + H + UTP <-> Diphosphate + UDPgalactose  (cytosol)
   Genes: galT [Rv0618] and Rv0619

11. UDPglucose 4 epimerase, EC 5.1.3.2
   UDPglucose <-> UDPgalactose  (cytosol)
   Genes: galE2 [Rv0501] or galE1 [Rv3634c] or galE3 [Rv0536]

12. guanine deaminase, EC 3.5.4.3
   Guanine + H2O + H -> Ammonium + Xanthine  (cytosol)

13. xanthine phosphoribosyltransferase, EC 2.4.2.22, 2.4.2.8
   5 Phospho alpha D ribose 1 diphosphate + Xanthine -> Diphosphate + Xanthosine 5 phosphate  (cytosol)

14. 5 nucleotidase XMP, EC 3.1.3.5
   H2O + Xanthosine 5 phosphate -> Phosphate + Xanthosine  (cytosol)

15. guanine phosphoribosyltransferase, EC 2.4.2.22, 2.4.2.7, 2.4.2.8
   Guanine + 5 Phospho alpha D ribose 1 diphosphate -> GMP + Diphosphate  (cytosol)

16. 5 nucleotidase GMP, EC 3.1.3.5
   GMP + H2O -> Guanosine + Phosphate  (cytosol)

17. guanosine kinase, EC 2.7.1.73
   ATP + Guanosine -> ADP + GMP + H  (cytosol)

18. 5 nucleotidase AMP, EC 3.1.3.5
   AMP + H2O -> Adenosine + Phosphate  (cytosol)

19. adenosine kinase, EC 2.7.1.20, 2.7.1.74
   Adenosine + ATP -> ADP + AMP + H  (cytosol)
   Genes: adoK [Rv2202c]

20. adenosine kinase
   Adenosine + GTP -> AMP + GDP + H  (cytosol)
   Genes: adoK [Rv2202c]

21. adenosine kinase
   Adenosine + dGTP -> AMP + dGDP + H  (cytosol)
   Genes: adoK [Rv2202c]

22. 5 nucleotidase dGMP, EC 3.1.3.5, 3.1.3.89
   dGMP + H2O -> Deoxyguanosine + Phosphate  (cytosol)

23. Nucleoside triphosphate pyrophosphorylase gtp, EC 3.6.1.-, 3.6.1.8, 3.6.1.9
   GTP + H2O -> GMP + H + Diphosphate  (cytosol)

24. Nucleoside triphosphate pyrophosphorylase dctp, EC 3.6.1.12, 3.6.1.65, 3.6.1.9
   dCTP + H2O -> dCMP + H + Diphosphate  (cytosol)

25. 5 nucleotidase dCMP, EC 3.1.3.5, 3.1.3.89
   dCMP + H2O -> Deoxycytidine + Phosphate  (cytosol)

26. Nucleoside triphosphate pyrophosphorylase datp, EC 3.6.1.19, 3.6.1.9
   dATP + H2O -> dAMP + H + Diphosphate  (cytosol)

27. deoxyadenylate kinase, EC 2.7.4.11, 2.7.4.13, 2.7.4.3
   ATP + dAMP <-> ADP + dADP  (cytosol)

28. 5 nucleotidase dAMP, EC 3.1.3.5, 3.1.3.89
   dAMP + H2O -> Deoxyadenosine + Phosphate  (cytosol)

29. Deoxyadenosine deaminase, EC 3.5.4.4
   Deoxyadenosine + H2O + H -> Deoxyinosine + Ammonium  (cytosol)

30. Nucleoside triphosphate pyrophosphorylase dttp, EC 3.6.1.19, 3.6.1.9
   dTTP + H2O -> dTMP + H + Diphosphate  (cytosol)

31. 5 nucleotidase dTMP, EC 3.1.3.35, 3.1.3.5, 3.1.3.89
   dTMP + H2O -> Phosphate + Thymidine  (cytosol)

32. thymidine kinase ATPthymidine, EC 2.7.1.145, 2.7.1.21
   ATP + Thymidine -> ADP + dTMP + H  (cytosol)

33. Nucleoside triphosphate pyrophosphorylase utp, EC 3.6.1.8, 3.6.1.9
   H2O + UTP -> H + Diphosphate + UMP  (cytosol)

34. uridylate kinase UMP
   ATP + UMP -> ADP + UDP  (cytosol)
   Genes: pyrH [Rv2883c]

35. UDPglucose 6 dehydrogenase, EC 1.1.1.22
   H2O + 2 NAD+ + UDPglucose -> 3 H + 2 Nicotinamide adenine dinucleotide reduced + UDP D glucuronate  (cytosol)
   Genes: udgA [Rv0322]

36. insosine kinase, EC 2.7.1.73
   ATP + Inosine -> ADP + H + IMP  (cytosol)

37. 5 nucleotidase IMP, EC 3.1.3.5, 3.1.3.99
   H2O + IMP -> Inosine + Phosphate  (cytosol)

Genes: adk, adoK, rmlA, galT, Rv0619, rmlC, rmlD, Rv3784, rmlB, Rv3468c, galE2, galE1, galE3, udgA, pyrH